RNA degradation - Salmonella enterica subsp. enterica serovar Heidelberg SL476
KEGG pathway seh03018
Organism: Salmonella enterica subsp. enterica serovar Heidelberg SL476 (Prokaryotes > Bacteria > Enterobacteria > Salmonella)
Genes are placed on KEGG's reference pathway by orthology. The organism may not use every step.
Class: Genetic Information Processing > Folding, sorting and degradation

Genes:
* nudH (SeHA_C3217): (Di)nucleoside polyphosphate hydrolase [K08311; EC 3.6.1.-]
* SeHA_C1297: ribonuclease E [K08300; EC 3.1.26.12]
* rhlB (SeHA_C4244): ATP-dependent RNA helicase RhlB [K03732; EC 5.6.2.7]
* eno (SeHA_C3149): phosphopyruvate hydratase [K01689; EC 4.2.1.11]
* SeHA_C0947: putative ATP-dependent RNA helicase RhlE [K11927; EC 5.6.2.7]
* rnr (SeHA_C4786): ribonuclease R [K12573; EC 3.1.13.1]
* deaD (SeHA_C3573): cold-shock DEAD box protein A [K05592; EC 5.6.2.7]
* recQ (SeHA_C4285): ATP-dependent DNA helicase RecQ [K03654; EC 5.6.2.4]
* rho (SeHA_C4246): transcription termination factor Rho [K03628]
* pfkA (SeHA_C4393): 6-phosphofructokinase [K00850; EC 2.7.1.11]
* dnaK (SeHA_C0013): chaperone protein DnaK [K04043]
* groL (SeHA_C4748): chaperonin GroL [K04077; EC 5.6.1.7]
* hfq (SeHA_C4779): RNA chaperone Hfq [K03666]
* ppk (SeHA_C2761): polyphosphate kinase [K00937; EC 2.7.4.1]
* SeHA_C0216: poly(A) polymerase (PAP) (Plasmid copy number protein) [K00970; EC 2.7.7.19]
